525283.9 (emmamglass/PATHGENN): Glycerolipid metabolism
Organism: Fusobacterium nucleatum subsp. nucleatum ATCC 23726
6 reactions and 5 genes.
The model file names no subsystems; reactions are grouped by the subsystem or pathway that their identifiers have in BiGG, VMH, KEGG or MetaCyc, so a group may be only a fragment of its pathway.
The model names genes by KEGG entries, such as apr:Apre_0330. These are probably homologs, not this organism's own genes.

1. ATP:1,2-diacylglycerol 3-phosphotransferase (rxn06139_c), EC 2.7.1.107
   1,2-Diacyl-sn-glycerol + ATP <=> ADP + H+ + 1,2-diacyl-sn-glycerol 3-phosphate  (cytosol)
   Genes: apr:Apre_0330

2. D-Glyceraldehyde:Nad+ Oxidoreductase (rxn32139_c), EC 1.2.1.3
   H2O + NAD + D-Glyceraldehyde => Glycerate + NADH + 2 H+  (cytosol)
   Genes: fhw:RN87_05310

3. Diacylglycerol Acylhydrolase (rxn15536_c), EC 3.1.1.3, 3.1.1.79
   H2O + 1,2-Diacyl-sn-glycerol <=> Glyceride + Carboxylic acid + H+  (cytosol)
   Genes: fnu:FN0484

4. Monoacylglycerol Acylhydrolase (rxn15667_c), EC 3.1.1.23, 3.1.1.79
   H2O + Glyceride <=> Carboxylic acid + H+ + Glycerol  (cytosol)
   Genes: lis:LIL_12806

5. ATP:glycerol 3-phosphotransferase (rxn00615_c), EC 2.7.1.30
   ATP + Glycerol <=> ADP + H+ + Glycerol-3-phosphate  (cytosol)
   Genes: fnu:FN1839

6. Triacylglycerol acylhydrolase (rxn15315_c), EC 3.1.1.3
   Triglyceride + H2O <=> 1,2-Diacyl-sn-glycerol + H+ + Fatty acid  (cytosol)
   Genes: fnu:FN0484

Genes: apr:Apre_0330, fnu:FN1839, fhw:RN87_05310, fnu:FN0484, lis:LIL_12806